Reactions with no subsystem in Shewanella baltica (strain OS678) (part 2 of 17)
Subsystem of Path2Models BMID000000142029, a genome-scale metabolic model of Shewanella baltica (strain OS678). It holds 840 reactions and 7046 genes.

128. Deoxynucleoside triphosphate:DNA deoxynucleotidyltransferase (MNXR59141_i), EC 2.7.7.31, 2.7.7.49, 2.7.7.7
   2'-deoxyribonucleoside triphosphate + DNA ⇌ diphosphate(3-) + DNA  (intracellular)
   Genes: MetaCyc_GJDB_950_MONOMER or MetaCyc_GJDB_1036_MONOMER or MetaCyc_GJDB_2580_MONOMER or MetaCyc_GJDB_3088_MONOMER or MetaCyc_GJDB_3629_MONOMER or MetaCyc_GJDB_3800_MONOMER or MetaCyc_GJDB_4415_MONOMER or MetaCyc_GJDB_1733_MONOMER or MetaCyc_GJDB_2635_MONOMER or MetaCyc_GJDB_2769_MONOMER or MetaCyc_GJDB_4648_MONOMER or MetaCyc_GJDB_2_MONOMER or MetaCyc_GJDB_2_MONOMER_100 or MetaCyc_GJDB_2_MONOMER_101 or MetaCyc_GJDB_2_MONOMER_102 or MetaCyc_GJDB_2_MONOMER_103 or MetaCyc_GJDB_2_MONOMER_104 or MetaCyc_GJDB_2_MONOMER_105 or MetaCyc_GJDB_2_MONOMER_106 or MetaCyc_GJDB_2_MONOMER_107 or MetaCyc_GJDB_2_MONOMER_108 or MetaCyc_GJDB_2_MONOMER_109 or MetaCyc_GJDB_2_MONOMER_110 or MetaCyc_GJDB_2_MONOMER_111 or MetaCyc_GJDB_2_MONOMER_112 or MetaCyc_GJDB_2_MONOMER_113 or MetaCyc_GJDB_2_MONOMER_114 or MetaCyc_GJDB_2_MONOMER_115 or MetaCyc_GJDB_2_MONOMER_116 or MetaCyc_GJDB_2_MONOMER_117 or MetaCyc_GJDB_2_MONOMER_118 or MetaCyc_GJDB_2_MONOMER_119 or MetaCyc_GJDB_2_MONOMER_120 or MetaCyc_GJDB_2_MONOMER_121 or MetaCyc_GJDB_2_MONOMER_122 or MetaCyc_GJDB_2_MONOMER_123 or MetaCyc_GJDB_2_MONOMER_124 or MetaCyc_GJDB_2_MONOMER_125 or MetaCyc_GJDB_2_MONOMER_126 or MetaCyc_GJDB_2_MONOMER_127 or MetaCyc_GJDB_2_MONOMER_128 or MetaCyc_GJDB_2_MONOMER_129 or MetaCyc_GJDB_2_MONOMER_130 or MetaCyc_GJDB_2_MONOMER_131 or MetaCyc_GJDB_2_MONOMER_132 or MetaCyc_GJDB_2_MONOMER_133 or MetaCyc_GJDB_2_MONOMER_134 or MetaCyc_GJDB_2_MONOMER_135 or MetaCyc_GJDB_2_MONOMER_136 or MetaCyc_GJDB_2_MONOMER_137 or MetaCyc_GJDB_2_MONOMER_138 or MetaCyc_GJDB_2_MONOMER_139 or MetaCyc_GJDB_2_MONOMER_140 or MetaCyc_GJDB_2_MONOMER_141 or MetaCyc_GJDB_2_MONOMER_142 or MetaCyc_GJDB_2_MONOMER_143 or MetaCyc_GJDB_2_MONOMER_144 or MetaCyc_GJDB_2_MONOMER_145 or MetaCyc_GJDB_2_MONOMER_146 or MetaCyc_GJDB_2_MONOMER_147 or MetaCyc_GJDB_2_MONOMER_148 or MetaCyc_GJDB_2_MONOMER_149 or MetaCyc_GJDB_2_MONOMER_150 or MetaCyc_GJDB_2_MONOMER_151 or MetaCyc_GJDB_2_MONOMER_152 or MetaCyc_GJDB_2_MONOMER_153 or MetaCyc_GJDB_2_MONOMER_154 or MetaCyc_GJDB_2_MONOMER_155 or MetaCyc_GJDB_2_MONOMER_156 or MetaCyc_GJDB_2_MONOMER_157 or MetaCyc_GJDB_2_MONOMER_158 or MetaCyc_GJDB_2_MONOMER_159 or MetaCyc_GJDB_2_MONOMER_160 or MetaCyc_GJDB_2_MONOMER_161 or MetaCyc_GJDB_2_MONOMER_162 or MetaCyc_GJDB_2_MONOMER_163 or MetaCyc_GJDB_2_MONOMER_164 or MetaCyc_GJDB_2_MONOMER_165 or MetaCyc_GJDB_2_MONOMER_166 or MetaCyc_GJDB_2_MONOMER_167 or MetaCyc_GJDB_2_MONOMER_168 or MetaCyc_GJDB_2_MONOMER_169 or MetaCyc_GJDB_2_MONOMER_170 or MetaCyc_GJDB_2_MONOMER_171 or MetaCyc_GJDB_2_MONOMER_172 or MetaCyc_GJDB_2_MONOMER_173 or MetaCyc_GJDB_2_MONOMER_174 or MetaCyc_GJDB_2_MONOMER_175 or MetaCyc_GJDB_2_MONOMER_176 or MetaCyc_GJDB_2_MONOMER_177 or MetaCyc_GJDB_2_MONOMER_178 or MetaCyc_GJDB_2_MONOMER_179 or MetaCyc_GJDB_2_MONOMER_180 or MetaCyc_GJDB_2_MONOMER_181 or MetaCyc_GJDB_2_MONOMER_182 or MetaCyc_GJDB_2_MONOMER_183 or MetaCyc_GJDB_2_MONOMER_184 or MetaCyc_GJDB_2_MONOMER_185 or MetaCyc_GJDB_2_MONOMER_186 or MetaCyc_GJDB_2_MONOMER_187 or MetaCyc_GJDB_2_MONOMER_188 or MetaCyc_GJDB_2_MONOMER_189 or MetaCyc_GJDB_2_MONOMER_190 or MetaCyc_GJDB_2_MONOMER_191 or MetaCyc_GJDB_2_MONOMER_192 or MetaCyc_GJDB_2_MONOMER_193 or MetaCyc_GJDB_2_MONOMER_194 or MetaCyc_GJDB_2_MONOMER_195 or MetaCyc_GJDB_2_MONOMER_196 or MetaCyc_GJDB_2_MONOMER_197 or MetaCyc_GJDB_2_MONOMER_198 or MetaCyc_GJDB_2_MONOMER_199 or MetaCyc_GJDB_2_MONOMER_200 or MetaCyc_GJDB_2_MONOMER_201 or MetaCyc_GJDB_2_MONOMER_202 or MetaCyc_GJDB_2_MONOMER_203 or MetaCyc_GJDB_2_MONOMER_204 or MetaCyc_GJDB_2_MONOMER_205 or MetaCyc_GJDB_2_MONOMER_206 or MetaCyc_GJDB_2_MONOMER_207 or MetaCyc_GJDB_2_MONOMER_208 or MetaCyc_GJDB_2_MONOMER_209 or MetaCyc_GJDB_2_MONOMER_210 or MetaCyc_GJDB_2_MONOMER_211 or MetaCyc_GJDB_2_MONOMER_212 or MetaCyc_GJDB_2_MONOMER_213 or MetaCyc_GJDB_2_MONOMER_214 or MetaCyc_GJDB_2_MONOMER_215 or MetaCyc_GJDB_2_MONOMER_216 or MetaCyc_GJDB_2_MONOMER_217 or MetaCyc_GJDB_2_MONOMER_218 or MetaCyc_GJDB_2_MONOMER_219 or MetaCyc_GJDB_2_MONOMER_220 or MetaCyc_GJDB_2_MONOMER_221 or MetaCyc_GJDB_2_MONOMER_222 or MetaCyc_GJDB_2_MONOMER_223 or MetaCyc_GJDB_2_MONOMER_224 or MetaCyc_GJDB_2_MONOMER_225 or MetaCyc_GJDB_2_MONOMER_226 or MetaCyc_GJDB_2_MONOMER_227 or MetaCyc_GJDB_2_MONOMER_228 or MetaCyc_GJDB_2_MONOMER_229 or MetaCyc_GJDB_2_MONOMER_230 or MetaCyc_GJDB_2_MONOMER_231 or MetaCyc_GJDB_2_MONOMER_232 or MetaCyc_GJDB_2_MONOMER_233 or MetaCyc_GJDB_2_MONOMER_234 or MetaCyc_GJDB_2_MONOMER_235 or MetaCyc_GJDB_2_MONOMER_236 or MetaCyc_GJDB_2_MONOMER_237 or MetaCyc_GJDB_2_MONOMER_238 or MetaCyc_GJDB_2_MONOMER_239 or MetaCyc_GJDB_2_MONOMER_240 or MetaCyc_GJDB_2_MONOMER_241 or MetaCyc_GJDB_2_MONOMER_242 or MetaCyc_GJDB_2_MONOMER_243 or MetaCyc_GJDB_2_MONOMER_244 or MetaCyc_GJDB_2_MONOMER_245 or MetaCyc_GJDB_2_MONOMER_246 or MetaCyc_GJDB_2_MONOMER_247 or MetaCyc_GJDB_2_MONOMER_248 or MetaCyc_GJDB_2_MONOMER_249 or MetaCyc_GJDB_2_MONOMER_250 or MetaCyc_GJDB_2_MONOMER_251 or MetaCyc_GJDB_2_MONOMER_252 or MetaCyc_GJDB_2_MONOMER_253 or MetaCyc_GJDB_2_MONOMER_254 or MetaCyc_GJDB_2_MONOMER_255 or MetaCyc_GJDB_2_MONOMER_256 or MetaCyc_GJDB_2_MONOMER_257 or MetaCyc_GJDB_2_MONOMER_258 or MetaCyc_GJDB_2_MONOMER_259 or MetaCyc_GJDB_2_MONOMER_260 or MetaCyc_GJDB_2_MONOMER_261 or MetaCyc_GJDB_2_MONOMER_262 or MetaCyc_GJDB_2_MONOMER_263 or MetaCyc_GJDB_2_MONOMER_264 or MetaCyc_GJDB_2_MONOMER_265 or MetaCyc_GJDB_2_MONOMER_266 or MetaCyc_GJDB_2_MONOMER_267 or MetaCyc_GJDB_2_MONOMER_268 or MetaCyc_GJDB_2_MONOMER_269 or MetaCyc_GJDB_2_MONOMER_270 or MetaCyc_GJDB_2_MONOMER_271 or MetaCyc_GJDB_2_MONOMER_272 or MetaCyc_GJDB_2_MONOMER_273 or MetaCyc_GJDB_2_MONOMER_274 or MetaCyc_GJDB_2_MONOMER_275 or MetaCyc_GJDB_2_MONOMER_276 or MetaCyc_GJDB_2_MONOMER_277 or MetaCyc_GJDB_2_MONOMER_278 or MetaCyc_GJDB_2_MONOMER_279 or MetaCyc_GJDB_2_MONOMER_280 or MetaCyc_GJDB_2_MONOMER_281 or MetaCyc_GJDB_2_MONOMER_282 or MetaCyc_GJDB_2_MONOMER_283 or MetaCyc_GJDB_2_MONOMER_284 or MetaCyc_GJDB_2_MONOMER_285 or MetaCyc_GJDB_2_MONOMER_286 or MetaCyc_GJDB_2_MONOMER_287 or MetaCyc_GJDB_2_MONOMER_288 or MetaCyc_GJDB_2_MONOMER_289 or MetaCyc_GJDB_2_MONOMER_290 or MetaCyc_GJDB_2_MONOMER_291 or MetaCyc_GJDB_2_MONOMER_292 or MetaCyc_GJDB_2_MONOMER_293 or MetaCyc_GJDB_2_MONOMER_294 or MetaCyc_GJDB_2_MONOMER_295 or MetaCyc_GJDB_2_MONOMER_296 or MetaCyc_GJDB_2_MONOMER_297 or MetaCyc_GJDB_2_MONOMER_298 or MetaCyc_GJDB_2_MONOMER_299 or MetaCyc_GJDB_2_MONOMER_300 or MetaCyc_GJDB_2_MONOMER_301 or MetaCyc_GJDB_2_MONOMER_302 or MetaCyc_GJDB_2_MONOMER_303 or MetaCyc_GJDB_2_MONOMER_304 or MetaCyc_GJDB_2_MONOMER_305 or MetaCyc_GJDB_2_MONOMER_306 or MetaCyc_GJDB_2_MONOMER_307 or MetaCyc_GJDB_2_MONOMER_308 or MetaCyc_GJDB_2_MONOMER_309 or MetaCyc_GJDB_2_MONOMER_310 or MetaCyc_GJDB_2_MONOMER_311 or MetaCyc_GJDB_2_MONOMER_312 or MetaCyc_GJDB_2_MONOMER_313 or MetaCyc_GJDB_2_MONOMER_314 or MetaCyc_GJDB_2_MONOMER_315 or MetaCyc_GJDB_2_MONOMER_316 or MetaCyc_GJDB_2_MONOMER_317 or MetaCyc_GJDB_2_MONOMER_318 or MetaCyc_GJDB_2_MONOMER_319 or MetaCyc_GJDB_2_MONOMER_320 or MetaCyc_GJDB_2_MONOMER_321 or MetaCyc_GJDB_2_MONOMER_322 or MetaCyc_GJDB_2_MONOMER_323 or MetaCyc_GJDB_2_MONOMER_324 or MetaCyc_GJDB_2_MONOMER_325 or MetaCyc_GJDB_2_MONOMER_326 or MetaCyc_GJDB_2_MONOMER_327 or MetaCyc_GJDB_2_MONOMER_328 or MetaCyc_GJDB_2_MONOMER_329 or MetaCyc_GJDB_2_MONOMER_330 or MetaCyc_GJDB_2_MONOMER_331 or MetaCyc_GJDB_2_MONOMER_332 or MetaCyc_GJDB_2_MONOMER_333 or MetaCyc_GJDB_2_MONOMER_334 or MetaCyc_GJDB_2_MONOMER_335 or MetaCyc_GJDB_2_MONOMER_336 or MetaCyc_GJDB_2_MONOMER_337 or MetaCyc_GJDB_2_MONOMER_338 or MetaCyc_GJDB_2_MONOMER_339 or MetaCyc_GJDB_2_MONOMER_340 or MetaCyc_GJDB_2_MONOMER_341 or MetaCyc_GJDB_2_MONOMER_342 or MetaCyc_GJDB_2_MONOMER_343 or MetaCyc_GJDB_2_MONOMER_344 or MetaCyc_GJDB_2_MONOMER_345 or MetaCyc_GJDB_2_MONOMER_346 or MetaCyc_GJDB_2_MONOMER_347 or MetaCyc_GJDB_2_MONOMER_348 or MetaCyc_GJDB_2_MONOMER_349 or MetaCyc_GJDB_2_MONOMER_350 or MetaCyc_GJDB_2_MONOMER_351 or MetaCyc_GJDB_2_MONOMER_352 or MetaCyc_GJDB_2_MONOMER_353 or MetaCyc_GJDB_2_MONOMER_354 or MetaCyc_GJDB_2_MONOMER_355 or MetaCyc_GJDB_2_MONOMER_356 or MetaCyc_GJDB_2_MONOMER_357 or MetaCyc_GJDB_2_MONOMER_358 or MetaCyc_GJDB_2_MONOMER_359 or MetaCyc_GJDB_2_MONOMER_360 or MetaCyc_GJDB_2_MONOMER_361 or MetaCyc_GJDB_2_MONOMER_362 or MetaCyc_GJDB_2_MONOMER_363 or MetaCyc_GJDB_2_MONOMER_364 or MetaCyc_GJDB_2_MONOMER_365 or MetaCyc_GJDB_2_MONOMER_366 or MetaCyc_GJDB_2_MONOMER_367 or MetaCyc_GJDB_2_MONOMER_368 or MetaCyc_GJDB_2_MONOMER_369 or MetaCyc_GJDB_2_MONOMER_370 or MetaCyc_GJDB_2_MONOMER_371 or MetaCyc_GJDB_2_MONOMER_372 or MetaCyc_GJDB_2_MONOMER_373 or MetaCyc_GJDB_2_MONOMER_374 or MetaCyc_GJDB_2_MONOMER_375 or MetaCyc_GJDB_2_MONOMER_376 or MetaCyc_GJDB_2_MONOMER_377 or MetaCyc_GJDB_2_MONOMER_378 or MetaCyc_GJDB_2_MONOMER_379 or MetaCyc_GJDB_2_MONOMER_380 or MetaCyc_GJDB_2_MONOMER_381 or MetaCyc_GJDB_2_MONOMER_382 or MetaCyc_GJDB_2_MONOMER_383 or MetaCyc_GJDB_2_MONOMER_384 or MetaCyc_GJDB_2_MONOMER_385 or MetaCyc_GJDB_2_MONOMER_386 or MetaCyc_GJDB_2_MONOMER_387 or MetaCyc_GJDB_2_MONOMER_388 or MetaCyc_GJDB_2_MONOMER_389 or MetaCyc_GJDB_2_MONOMER_390 or MetaCyc_GJDB_2_MONOMER_391 or MetaCyc_GJDB_2_MONOMER_392 or MetaCyc_GJDB_2_MONOMER_393 or MetaCyc_GJDB_2_MONOMER_394 or MetaCyc_GJDB_2_MONOMER_395 or MetaCyc_GJDB_2_MONOMER_396 or MetaCyc_GJDB_2_MONOMER_397 or MetaCyc_GJDB_2_MONOMER_398 or MetaCyc_GJDB_2_MONOMER_399 or MetaCyc_GJDB_2_MONOMER_400 or MetaCyc_GJDB_2_MONOMER_401 or MetaCyc_GJDB_2_MONOMER_402 or MetaCyc_GJDB_2_MONOMER_403 or MetaCyc_GJDB_2_MONOMER_404 or MetaCyc_GJDB_2_MONOMER_405 or MetaCyc_GJDB_2_MONOMER_406 or MetaCyc_GJDB_2_MONOMER_407 or MetaCyc_GJDB_2_MONOMER_408 or MetaCyc_GJDB_2_MONOMER_409 or MetaCyc_GJDB_2_MONOMER_410 or MetaCyc_GJDB_2_MONOMER_411 or MetaCyc_GJDB_2_MONOMER_412 or MetaCyc_GJDB_2_MONOMER_413 or MetaCyc_GJDB_2_MONOMER_414 or MetaCyc_GJDB_2_MONOMER_415 or MetaCyc_GJDB_2_MONOMER_416 or MetaCyc_GJDB_2_MONOMER_417 or MetaCyc_GJDB_2_MONOMER_418 or MetaCyc_GJDB_2_MONOMER_419 or MetaCyc_GJDB_2_MONOMER_420 or MetaCyc_GJDB_2_MONOMER_421 or MetaCyc_GJDB_2_MONOMER_422 or MetaCyc_GJDB_2_MONOMER_423 or MetaCyc_GJDB_2_MONOMER_424 or MetaCyc_GJDB_2_MONOMER_425 or MetaCyc_GJDB_2_MONOMER_426 or MetaCyc_GJDB_2_MONOMER_427 or MetaCyc_GJDB_2_MONOMER_428 or MetaCyc_GJDB_2_MONOMER_429 or MetaCyc_GJDB_2_MONOMER_430 or MetaCyc_GJDB_2_MONOMER_431 or MetaCyc_GJDB_2_MONOMER_432 or MetaCyc_GJDB_2_MONOMER_433 or MetaCyc_GJDB_2_MONOMER_434 or MetaCyc_GJDB_2_MONOMER_435 or MetaCyc_GJDB_2_MONOMER_436 or MetaCyc_GJDB_2_MONOMER_437 or MetaCyc_GJDB_2_MONOMER_438 or MetaCyc_GJDB_2_MONOMER_439 or MetaCyc_GJDB_2_MONOMER_440 or MetaCyc_GJDB_2_MONOMER_441 or MetaCyc_GJDB_2_MONOMER_442 or MetaCyc_GJDB_2_MONOMER_443 or MetaCyc_GJDB_2_MONOMER_444 or MetaCyc_GJDB_2_MONOMER_445 or MetaCyc_GJDB_2_MONOMER_446 or MetaCyc_GJDB_2_MONOMER_447 or MetaCyc_GJDB_2_MONOMER_448 or MetaCyc_GJDB_2_MONOMER_449 or MetaCyc_GJDB_2_MONOMER_450 or MetaCyc_GJDB_2_MONOMER_451 or MetaCyc_GJDB_2_MONOMER_452 or MetaCyc_GJDB_2_MONOMER_453 or MetaCyc_GJDB_2_MONOMER_454 or MetaCyc_GJDB_2_MONOMER_455 or MetaCyc_GJDB_2_MONOMER_456 or MetaCyc_GJDB_2_MONOMER_457 or MetaCyc_GJDB_2_MONOMER_458 or MetaCyc_GJDB_2_MONOMER_459 or MetaCyc_GJDB_2_MONOMER_460 or MetaCyc_GJDB_2_MONOMER_461 or MetaCyc_GJDB_2_MONOMER_462 or MetaCyc_GJDB_2_MONOMER_463 or MetaCyc_GJDB_2_MONOMER_464 or MetaCyc_GJDB_2_MONOMER_465 or MetaCyc_GJDB_2_MONOMER_466 or MetaCyc_GJDB_2_MONOMER_467 or MetaCyc_GJDB_2_MONOMER_468 or MetaCyc_GJDB_2_MONOMER_469 or MetaCyc_GJDB_2_MONOMER_470 or MetaCyc_GJDB_2_MONOMER_471 or MetaCyc_GJDB_2_MONOMER_472 or MetaCyc_GJDB_2_MONOMER_473 or MetaCyc_GJDB_2_MONOMER_474 or MetaCyc_GJDB_2_MONOMER_475 or MetaCyc_GJDB_2_MONOMER_476 or MetaCyc_GJDB_2_MONOMER_477 or MetaCyc_GJDB_2_MONOMER_478 or MetaCyc_GJDB_2_MONOMER_479 or MetaCyc_GJDB_2_MONOMER_480 or MetaCyc_GJDB_2_MONOMER_481 or MetaCyc_GJDB_2_MONOMER_482 or MetaCyc_GJDB_2_MONOMER_483 or MetaCyc_GJDB_2_MONOMER_484 or MetaCyc_GJDB_2_MONOMER_485 or MetaCyc_GJDB_2_MONOMER_486 or MetaCyc_GJDB_2_MONOMER_487 or MetaCyc_GJDB_2_MONOMER_488 or MetaCyc_GJDB_2_MONOMER_489 or MetaCyc_GJDB_2_MONOMER_490 or MetaCyc_GJDB_2_MONOMER_491 or MetaCyc_GJDB_2_MONOMER_492 or MetaCyc_GJDB_2_MONOMER_493 or MetaCyc_GJDB_2_MONOMER_494 or MetaCyc_GJDB_2_MONOMER_495 or MetaCyc_GJDB_2_MONOMER_496 or MetaCyc_GJDB_2_MONOMER_497 or MetaCyc_GJDB_2_MONOMER_498 or MetaCyc_GJDB_2_MONOMER_499 or MetaCyc_GJDB_2_MONOMER_500 or MetaCyc_GJDB_2_MONOMER_501 or MetaCyc_GJDB_2_MONOMER_502 or MetaCyc_GJDB_2_MONOMER_503 or MetaCyc_GJDB_2_MONOMER_504 or MetaCyc_GJDB_2_MONOMER_505 or MetaCyc_GJDB_2_MONOMER_506 or MetaCyc_GJDB_2_MONOMER_507 or MetaCyc_GJDB_2_MONOMER_508 or MetaCyc_GJDB_2_MONOMER_509 or MetaCyc_GJDB_2_MONOMER_510 or MetaCyc_GJDB_2_MONOMER_511 or MetaCyc_GJDB_2_MONOMER_512 or MetaCyc_GJDB_2_MONOMER_513 or MetaCyc_GJDB_2_MONOMER_514 or MetaCyc_GJDB_2_MONOMER_515 or MetaCyc_GJDB_2_MONOMER_516 or MetaCyc_GJDB_2_MONOMER_517 or MetaCyc_GJDB_2_MONOMER_518 or MetaCyc_GJDB_2_MONOMER_519 or MetaCyc_GJDB_2_MONOMER_520 or MetaCyc_GJDB_2_MONOMER_521 or MetaCyc_GJDB_2_MONOMER_522 or MetaCyc_GJDB_2_MONOMER_523 or MetaCyc_GJDB_2_MONOMER_524 or MetaCyc_GJDB_2_MONOMER_525 or MetaCyc_GJDB_2_MONOMER_526 or MetaCyc_GJDB_2_MONOMER_527 or MetaCyc_GJDB_2_MONOMER_528 or MetaCyc_GJDB_2_MONOMER_529 or MetaCyc_GJDB_2_MONOMER_530 or MetaCyc_GJDB_2_MONOMER_531 or MetaCyc_GJDB_2_MONOMER_532 or MetaCyc_GJDB_2_MONOMER_533 or MetaCyc_GJDB_2_MONOMER_534 or MetaCyc_GJDB_2_MONOMER_535 or MetaCyc_GJDB_2_MONOMER_536 or MetaCyc_GJDB_2_MONOMER_537 or MetaCyc_GJDB_2_MONOMER_538 or MetaCyc_GJDB_2_MONOMER_539 or MetaCyc_GJDB_2_MONOMER_540 or MetaCyc_GJDB_2_MONOMER_541 or MetaCyc_GJDB_2_MONOMER_542 or MetaCyc_GJDB_2_MONOMER_543 or MetaCyc_GJDB_2_MONOMER_544 or MetaCyc_GJDB_2_MONOMER_545 or MetaCyc_GJDB_2_MONOMER_546 or MetaCyc_GJDB_2_MONOMER_547 or MetaCyc_GJDB_2_MONOMER_548 or MetaCyc_GJDB_2_MONOMER_549 or MetaCyc_GJDB_2_MONOMER_550 or MetaCyc_GJDB_2_MONOMER_551 or MetaCyc_GJDB_2_MONOMER_552 or MetaCyc_GJDB_2_MONOMER_553 or MetaCyc_GJDB_2_MONOMER_554 or MetaCyc_GJDB_2_MONOMER_555 or MetaCyc_GJDB_2_MONOMER_556 or MetaCyc_GJDB_2_MONOMER_557 or MetaCyc_GJDB_2_MONOMER_558 or MetaCyc_GJDB_2_MONOMER_559 or MetaCyc_GJDB_2_MONOMER_560 or MetaCyc_GJDB_2_MONOMER_561 or MetaCyc_GJDB_2_MONOMER_562 or MetaCyc_GJDB_2_MONOMER_563 or MetaCyc_GJDB_2_MONOMER_564 or MetaCyc_GJDB_2_MONOMER_565 or MetaCyc_GJDB_2_MONOMER_566 or MetaCyc_GJDB_2_MONOMER_567 or MetaCyc_GJDB_2_MONOMER_568 or MetaCyc_GJDB_2_MONOMER_569 or MetaCyc_GJDB_2_MONOMER_570 or MetaCyc_GJDB_2_MONOMER_571 or MetaCyc_GJDB_2_MONOMER_572 or MetaCyc_GJDB_2_MONOMER_573 or MetaCyc_GJDB_2_MONOMER_574 or MetaCyc_GJDB_2_MONOMER_575 or MetaCyc_GJDB_2_MONOMER_576 or MetaCyc_GJDB_2_MONOMER_577 or MetaCyc_GJDB_2_MONOMER_578 or MetaCyc_GJDB_2_MONOMER_579 or MetaCyc_GJDB_2_MONOMER_580 or MetaCyc_GJDB_2_MONOMER_581 or MetaCyc_GJDB_2_MONOMER_582 or MetaCyc_GJDB_2_MONOMER_583 or MetaCyc_GJDB_2_MONOMER_584 or MetaCyc_GJDB_2_MONOMER_585 or MetaCyc_GJDB_2_MONOMER_586 or MetaCyc_GJDB_2_MONOMER_587 or MetaCyc_GJDB_2_MONOMER_588 or MetaCyc_GJDB_2_MONOMER_589 or MetaCyc_GJDB_2_MONOMER_590 or MetaCyc_GJDB_2_MONOMER_591 or MetaCyc_GJDB_2_MONOMER_592 or MetaCyc_GJDB_2_MONOMER_593 or MetaCyc_GJDB_2_MONOMER_594 or MetaCyc_GJDB_2_MONOMER_595 or MetaCyc_GJDB_2_MONOMER_596 or MetaCyc_GJDB_2_MONOMER_597 or MetaCyc_GJDB_2_MONOMER_598 or MetaCyc_GJDB_2_MONOMER_599 or MetaCyc_GJDB_2_MONOMER_600 or MetaCyc_GJDB_2_MONOMER_601 or MetaCyc_GJDB_2_MONOMER_602 or MetaCyc_GJDB_2_MONOMER_603 or MetaCyc_GJDB_2_MONOMER_604 or MetaCyc_GJDB_2_MONOMER_605 or MetaCyc_GJDB_2_MONOMER_606 or MetaCyc_GJDB_2_MONOMER_607 or MetaCyc_GJDB_2_MONOMER_608 or MetaCyc_GJDB_2_MONOMER_609 or MetaCyc_GJDB_2_MONOMER_610 or MetaCyc_GJDB_2_MONOMER_611 or MetaCyc_GJDB_2_MONOMER_612 or MetaCyc_GJDB_2_MONOMER_613 or MetaCyc_GJDB_2_MONOMER_614 or MetaCyc_GJDB_2_MONOMER_615 or MetaCyc_GJDB_2_MONOMER_616 or MetaCyc_GJDB_2_MONOMER_617 or MetaCyc_GJDB_2_MONOMER_618 or MetaCyc_GJDB_2_MONOMER_619 or MetaCyc_GJDB_2_MONOMER_620 or MetaCyc_GJDB_2_MONOMER_621 or MetaCyc_GJDB_2_MONOMER_622 or MetaCyc_GJDB_2_MONOMER_623 or MetaCyc_GJDB_2_MONOMER_624 or MetaCyc_GJDB_2_MONOMER_625 or MetaCyc_GJDB_2_MONOMER_626 or MetaCyc_GJDB_2_MONOMER_627 or MetaCyc_GJDB_2_MONOMER_628 or MetaCyc_GJDB_2_MONOMER_629 or MetaCyc_GJDB_2_MONOMER_630 or MetaCyc_GJDB_2_MONOMER_631 or MetaCyc_GJDB_2_MONOMER_632 or MetaCyc_GJDB_2_MONOMER_633 or MetaCyc_GJDB_2_MONOMER_634 or MetaCyc_GJDB_2_MONOMER_635 or MetaCyc_GJDB_2_MONOMER_636 or MetaCyc_GJDB_2_MONOMER_637 or MetaCyc_GJDB_2_MONOMER_638 or MetaCyc_GJDB_2_MONOMER_639 or MetaCyc_GJDB_2_MONOMER_640 or MetaCyc_GJDB_2_MONOMER_641 or MetaCyc_GJDB_2_MONOMER_642 or MetaCyc_GJDB_2_MONOMER_643 or MetaCyc_GJDB_2_MONOMER_644 or MetaCyc_GJDB_2_MONOMER_645 or MetaCyc_GJDB_2_MONOMER_646 or MetaCyc_GJDB_2_MONOMER_647 or MetaCyc_GJDB_2_MONOMER_648 or MetaCyc_GJDB_2_MONOMER_649 or MetaCyc_GJDB_2_MONOMER_650 or MetaCyc_GJDB_2_MONOMER_651 or MetaCyc_GJDB_2_MONOMER_652 or MetaCyc_GJDB_2_MONOMER_653 or MetaCyc_GJDB_2_MONOMER_654 or MetaCyc_GJDB_2_MONOMER_655 or MetaCyc_GJDB_2_MONOMER_656 or MetaCyc_GJDB_2_MONOMER_657 or MetaCyc_GJDB_2_MONOMER_658 or MetaCyc_GJDB_2_MONOMER_659 or MetaCyc_GJDB_2_MONOMER_660 or MetaCyc_GJDB_2_MONOMER_661 or MetaCyc_GJDB_2_MONOMER_662 or MetaCyc_GJDB_2_MONOMER_663 or MetaCyc_GJDB_2_MONOMER_664 or MetaCyc_GJDB_2_MONOMER_665 or MetaCyc_GJDB_2_MONOMER_666 or MetaCyc_GJDB_2_MONOMER_667 or MetaCyc_GJDB_2_MONOMER_668 or MetaCyc_GJDB_2_MONOMER_669 or MetaCyc_GJDB_2_MONOMER_670 or MetaCyc_GJDB_2_MONOMER_671 or MetaCyc_GJDB_2_MONOMER_672 or MetaCyc_GJDB_2_MONOMER_673 or MetaCyc_GJDB_2_MONOMER_674 or MetaCyc_GJDB_2_MONOMER_675 or MetaCyc_GJDB_2_MONOMER_676 or MetaCyc_GJDB_2_MONOMER_677 or MetaCyc_GJDB_2_MONOMER_678 or MetaCyc_GJDB_2_MONOMER_679 or MetaCyc_GJDB_2_MONOMER_680 or MetaCyc_GJDB_2_MONOMER_681 or MetaCyc_GJDB_2_MONOMER_682 or MetaCyc_GJDB_2_MONOMER_683 or MetaCyc_GJDB_2_MONOMER_684 or MetaCyc_GJDB_2_MONOMER_685 or MetaCyc_GJDB_2_MONOMER_686 or MetaCyc_GJDB_2_MONOMER_687 or MetaCyc_GJDB_2_MONOMER_688 or MetaCyc_GJDB_2_MONOMER_689 or MetaCyc_GJDB_2_MONOMER_690 or MetaCyc_GJDB_2_MONOMER_691 or MetaCyc_GJDB_2_MONOMER_692 or MetaCyc_GJDB_2_MONOMER_693 or MetaCyc_GJDB_2_MONOMER_694 or MetaCyc_GJDB_2_MONOMER_695 or MetaCyc_GJDB_2_MONOMER_696 or MetaCyc_GJDB_2_MONOMER_697 or MetaCyc_GJDB_2_MONOMER_698 or MetaCyc_GJDB_2_MONOMER_699 or MetaCyc_GJDB_2_MONOMER_700 or MetaCyc_GJDB_2_MONOMER_701 or MetaCyc_GJDB_2_MONOMER_702 or MetaCyc_GJDB_2_MONOMER_703 or MetaCyc_GJDB_2_MONOMER_704 or MetaCyc_GJDB_2_MONOMER_705 or MetaCyc_GJDB_2_MONOMER_706 or MetaCyc_GJDB_2_MONOMER_707 or MetaCyc_GJDB_2_MONOMER_708 or MetaCyc_GJDB_2_MONOMER_709 or MetaCyc_GJDB_2_MONOMER_710 or MetaCyc_GJDB_2_MONOMER_711 or MetaCyc_GJDB_2_MONOMER_712 or MetaCyc_GJDB_2_MONOMER_713 or MetaCyc_GJDB_2_MONOMER_714 or MetaCyc_GJDB_2_MONOMER_715 or MetaCyc_GJDB_2_MONOMER_716 or MetaCyc_GJDB_2_MONOMER_717 or MetaCyc_GJDB_2_MONOMER_718 or MetaCyc_GJDB_2_MONOMER_719 or MetaCyc_GJDB_2_MONOMER_720 or MetaCyc_GJDB_2_MONOMER_721 or MetaCyc_GJDB_2_MONOMER_722 or MetaCyc_GJDB_2_MONOMER_723 or MetaCyc_GJDB_2_MONOMER_724 or MetaCyc_GJDB_2_MONOMER_725 or MetaCyc_GJDB_2_MONOMER_726 or MetaCyc_GJDB_2_MONOMER_727 or MetaCyc_GJDB_2_MONOMER_728 or MetaCyc_GJDB_2_MONOMER_729 or MetaCyc_GJDB_2_MONOMER_730 or MetaCyc_GJDB_2_MONOMER_731 or MetaCyc_GJDB_2_MONOMER_732 or MetaCyc_GJDB_2_MONOMER_733 or MetaCyc_GJDB_2_MONOMER_734 or MetaCyc_GJDB_2_MONOMER_735 or MetaCyc_GJDB_2_MONOMER_736 or MetaCyc_GJDB_2_MONOMER_737 or MetaCyc_GJDB_2_MONOMER_738 or MetaCyc_GJDB_2_MONOMER_739 or MetaCyc_GJDB_2_MONOMER_740 or MetaCyc_GJDB_2_MONOMER_741 or MetaCyc_GJDB_2_MONOMER_742 or MetaCyc_GJDB_2_MONOMER_743 or MetaCyc_GJDB_2_MONOMER_744 or MetaCyc_GJDB_2_MONOMER_745 or MetaCyc_GJDB_2_MONOMER_746 or MetaCyc_GJDB_2_MONOMER_747